iCTH665 (maranasgroup/iCTH669): Purine and Pyrimidine Biosynthesis
Organism: an organism or community that the file does not name
17 reactions and 18 genes.
The model file names no subsystems; reactions are grouped by the subsystem or pathway that their identifiers have in BiGG, VMH, KEGG or MetaCyc, so a group may be only a fragment of its pathway.

- ATP_c + L Glutamine c + H2O_c + UTP_c → ADP_c + CTP_c + L Glutamate c + 2 H plus c + Phosphate_c in the cytosol. CTP synthase (glutamine) (EC 6.3.4.2), encoded by GenBank_CTP_synthase_Clo1313_2597.
- H2O_c + inosine monophosphate (IMP) + NAD_c ⇌ H plus c + NADH_c + xanthosin 5-phosphate (XMP) in the cytosol. IMP dehydrogenase (EC 1.1.1.205), encoded by GenBank_IMP_dehydrogenase_Clo1313_1542.
- SAICAR_c ⇌ AICAR_c + Fumarate_c + H plus c in the cytosol. Adenylosuccinate lyase (EC 4.3.2.2), encoded by GenBank_adenylosuccinate_lyase_Clo1313_1481.
- 10 Formyltetrahydrofolate c + AICAR_c ⇌ FAICAR_c + Tetrahydrofolate_c in the cytosol. Phosphoribosylaminoimidazolecarboxamide formyltransferase (EC 2.1.2.3), encoded by GenBank_phosphoribosylaminoimidazolecarboxamide_formyltransferase/IMP_cyclohydrolase_Clo1313_1012.
- H2O_c + inosine monophosphate (IMP) ⇌ FAICAR_c in the cytosol. IMP cyclohydrolase (EC 2.1.2.3, 3.5.4.10), encoded by GenBank_phosphoribosylaminoimidazolecarboxamide_formyltransferase/IMP_cyclohydrolase_Clo1313_1012.
- Adenylosuccinate_c ⇌ AMP_c + Fumarate_c in the cytosol. Adenylsuccinate lyase (EC 4.3.2.2), encoded by GenBank_adenylosuccinate_lyase_Clo1313_1481.
- 5 phosphoribosyl 5 carboxyaminoimidazole c + H plus c → 5 Phosphoribosyl 4 carboxy 5 aminoimidazole c in the cytosol. Phosphoribosylaminoimidazole carboxylase (mutase rxn) (EC 5.4.99.18), encoded by GenBank_phosphoribosylaminoimidazole_carboxylase,_catalytic_subunit_Clo1313_1008.
- 5 Phosphoribosyl 4 carboxy 5 aminoimidazole c + L Aspartate c + ATP_c → SAICAR_c + ADP_c + H plus c + Phosphate_c in the cytosol. Phosphoribosylaminoimidazolesuccinocarboxamide synthase (EC 6.3.2.6), encoded by GenBank_phosphoribosylaminoimidazole__succinocarboxamide_synthase_Clo1313_0426 or GenBank_imidazole_glycerol_phosphate_synthase,_glutamine_amidotransferase_subunit_Clo1313_0427 or GenBank_imidazoleglycerol_phosphate_synthase,_cyclase_subunit_Clo1313_0429.
- H plus c + Orotidylic acid c → CO2_c + UMP_c in the cytosol. Orotidine-5'-phosphate decarboxylase (EC 4.1.1.23), encoded by GenBank_orotidine_5'__phosphate_decarboxylase_Clo1313_1266.
- H plus c + Orotidylic acid c + PPi_c ⇌ Orotate_c + 5-Phospho-alpha-D-ribose 1-diphosphate in the cytosol. Orotate phosphoribosyltransferase (EC 2.4.2.10), no gene assigned.
- L Glutamine c + H2O_c + 5-Phospho-alpha-D-ribose 1-diphosphate → L Glutamate c + H plus c + PPi_c + 5 Phosphoribosylamine c in the cytosol. Glutamine phosphoribosyldiphosphate amidotransferase (EC 2.4.2.14), encoded by GenBank_amidophosphoribosyltransferase_Clo1313_1009.
- ATP_c + NH3_c + xanthosin 5-phosphate (XMP) → AMP_c + GMP_c + 2 H plus c + PPi_c in the cytosol. GMP synthase (EC 6.3.4.1, 6.3.5.2), encoded by GenBank_GMP_synthase,_large_subunit_Clo1313_1846.
- ATP_c + L Glutamine c + H2O_c + xanthosin 5-phosphate (XMP) → AMP_c + L Glutamate c + GMP_c + 2 H plus c + PPi_c in the cytosol. GMP synthase (EC 6.3.5.2), encoded by GenBank_GMP_synthase,_large_subunit_Clo1313_1846.
- L Aspartate c + Carbamoylphosphate_c → N Carbamoyl L aspartate c + H plus c + Phosphate_c in the cytosol. Aspartate carbamoyltransferase (EC 2.1.3.2), encoded by GenBank_aspartate_carbamoyltransferase_Clo1313_1264.
- 10 Formyltetrahydrofolate c + GAR_c → N Formyl GAR c + H plus c + Tetrahydrofolate_c in the cytosol. Phosphoribosylglycinamide formyltransferase (EC 2.1.2.2), encoded by GenBank_phosphoribosylglycinamide_formyltransferase_Clo1313_1011.
- ATP_c + N Formyl GAR c + L Glutamine c + H2O_c → ADP_c + 5 Phosphoribosylformylglycinamidine c + L Glutamate c + H plus c + Phosphate_c in the cytosol. Phosphoribosylformylglycinamidine synthase (EC 6.3.5.3), encoded by GenBank_phosphoribosylformylglycinamidine_synthase_Clo1313_1683 or GenBank_hypothetical_protein_Clo1313_2654 or GenBank_hypothetical_protein_Clo1313_0605.
- ATP_c + 5 Phosphoribosylformylglycinamidine c → ADP_c + AIR_c + H plus c + Phosphate_c in the cytosol. Phosphoribosylaminoimidazole synthase (EC 6.3.3.1), encoded by GenBank_phosphoribosylformylglycinamidine_cyclo__ligase_Clo1313_1010 or GenBank_AIR_synthase_related_protein_domain_protein_Clo1313_1154.